A KEGG organism pathway
Organism: Alteromonas sp. 4B03 (Prokaryotes > Bacteria > other Gammaproteobacteria > Alteromonas)
Derived from the reference map by orthology, which does not show that the pathway is active here.
Only part of this genome's gene assignments is listed here.

## Reaction sequence 1 (genes listed for only part of it)
Step 1: Glycine + Lipoylprotein => [Protein]-S8-aminomethyldihydrolipoyllysine + CO2. Reaction R03425.
Step 2: [Protein]-S8-aminomethyldihydrolipoyllysine + Tetrahydrofolate <=> Dihydrolipoylprotein + 5,10-Methylenetetrahydrofolate + Ammonia (R04125, EC 2.1.2.10). Catalysed by glycine cleavage system T protein (aminomethyltransferase): gcvT (VYL94_14570).
Step 3: Dihydrolipoylprotein => Lipoylprotein. Dihydrolipoylprotein + NAD+ <=> Lipoylprotein + NADH + H+ (R03815, EC 1.8.1.4). Catalysed by dihydrolipoyl dehydrogenase: lpdA (VYL94_14710).
Step 4: From the substrate of step 2: Glycine + Tetrahydrofolate => Ammonia + 5,10-Methylenetetrahydrofolate. Glycine + Tetrahydrofolate + NAD+ <=> 5,10-Methylenetetrahydrofolate + Ammonia + CO2 + NADH + H+ (R01221, EC 1.4.1.27). Catalysed by dihydrolipoyl dehydrogenase: lpdA; glycine cleavage system T protein (aminomethyltransferase): gcvT.

## Further reactions
L-Aspartate => 4-Phospho-L-aspartate. ATP + L-Aspartate <=> ADP + 4-Phospho-L-aspartate (R00480, EC 2.7.2.4). Catalysed by bifunctional aspartokinase / homoserine dehydrogenase 1: thrA (VYL94_15160).
L-Aspartate 4-semialdehyde <=> L-Homoserine. L-Homoserine + NAD+ <=> L-Aspartate 4-semialdehyde + NADH + H+ (R01773, EC 1.1.1.3). Catalysed by bifunctional aspartokinase / homoserine dehydrogenase 1: thrA.
L-Aspartate 4-semialdehyde <=> L-Homoserine. L-Homoserine + NADP+ <=> L-Aspartate 4-semialdehyde + NADPH + H+ (R01775, EC 1.1.1.3). Catalysed by bifunctional aspartokinase / homoserine dehydrogenase 1: thrA.
L-Serine => Pyruvate. L-Serine <=> Pyruvate + Ammonia (R00220, EC 4.3.1.19). Catalysed by threonine dehydratase: ilvA (VYL94_19810).
L-Threonine => 2-Oxobutanoate. L-Threonine <=> 2-Oxobutanoate + Ammonia (R00996, EC 4.3.1.19). Catalysed by threonine dehydratase: ilvA.
2-Phospho-D-glycerate <=> 3-Phospho-D-glycerate (R01518, EC 5.4.2.11). Catalysed by 2,3-bisphosphoglycerate-dependent phosphoglycerate mutase: gpmA (VYL94_01670).

The pathway described above: Glycine, serine and threonine metabolism - Alteromonas sp. 4B03
KEGG pathway alts00260
Class: Metabolism > Amino acid metabolism
